Cardiolipin Biosynthesis CL(22:5(4Z,7Z,10Z,13Z,16Z)/20:2(11Z,14Z)/20:2(11Z,14Z)/18:0) (SMP0330480)

Organism: Mus musculus
Category: Metabolite Pathway / Metabolic

Description:
Cardiolipin (CL) is an important component of the inner mitochondrial membrane where it constitutes about 20% of the total lipid composition. It is essential for the optimal function of numerous enzymes that are involved in mitochondrial energy metabolism (Wikipedia). Cardiolipin biosynthesis occurs mainly in the mitochondria, but there also exists an alternative synthesis route for CDP-diacylglycerol that takes place in the endoplasmic reticulum. This second route may supplement this pathway. All membrane-localized enzymes are coloured dark green in the image. First, dihydroxyacetone phosphate (or glycerone phosphate) from glycolysis is used by the cytosolic enzyme glycerol-3-phosphate dehydrogenase [NAD(+)] to synthesize sn-glycerol 3-phosphate. Second, the mitochondrial outer membrane enzyme glycerol-3-phosphate acyltransferase esterifies an acyl-group to the sn-1 position of sn-glycerol 3-phosphate to form 1-acyl-sn-glycerol 3-phosphate (lysophosphatidic acid or LPA). Third, the enzyme 1-acyl-sn-glycerol-3-phosphate acyltransferase converts LPA into phosphatidic acid (PA or 1,2-diacyl-sn-glycerol 3-phosphate) by esterifying an acyl-group to the sn-2 position of the glycerol backbone. PA is then transferred to the inner mitochondrial membrane to continue cardiolipin synthesis. Fourth, magnesium-dependent phosphatidate cytidylyltransferase catalyzes the conversion of PA into CDP-diacylglycerol. Fifth, CDP-diacylglycerol--glycerol-3-phosphate 3-phosphatidyltransferase synthesizes phosphatidylglycerophosphate (PGP). Sixth, phosphatidylglycerophosphatase and protein-tyrosine phosphatase dephosphorylates PGP to form phosphatidylglycerol (PG). Last, cardiolipin synthase catalyzes the synthesis of cardiolipin by transferring a phosphatidyl group from a second CDP-diacylglycerol to PG. It requires a divalent metal cation cofactor.

References:
PMID 3027100, PMID 3755721, PMID 3015943, PMID 1721057, PMID 16682971, PMID 16141072